One subsystem of AGORA2 Streptococcus pneumoniae GA19690, a genome-scale metabolic model of Streptococcus pneumoniae GA19690, version 2.01: 14 reactions and 10 genes.

reaction | equation | compartment | EC | gene rule | PMID
5-deoxyadenosine nuclosidase | 5-Deoxyadenosine + H2O => 5-deoxyribose + Adenine | cytosol | - | - | -
Adenosylmethionine Decarboxylase | S-Adenosyl-L-methionine + H+ => S-Adenosylmethioninamine + CO2 | cytosol | 4.1.1.50 | - | -
Arginine deiminase | L-arginine + H2O => L-citrulline + Ammonium | cytosol | 3.5.3.6 | SPAR59_RS06955 | -
arginine decarboxylase | L-arginine + H+ => agmatinium(2+) + CO2 | cytosol | 4.1.1.19 | SPAR59_RS07765 | -
Agmantine deiminase | agmatinium(2+) + H2O => N-Carbamoylputrescine + Ammonium | cytosol | 3.5.3.12 | SPAR59_RS07795 | -
Carbamate kinase | ATP + CO2 + Ammonium <=> ADP + Carbamoyl phosphate + 2 H+ | cytosol | 2.7.2.2 | SPAR59_RS06965 | -
L-Erythro-4-Hydroxyglutamate:2-Oxoglutarate Aminotransferase | 2-Oxoglutarate + erythro-4-hydroxy-L-glutamate(1-) => 4-hydroxy-2-oxoglutarate(2-) + L-glutamate | cytosol | 2.6.1.1 | SPAR59_RS10520 | -
2-dehydro-3-deoxy-phosphogluconate aldolase | 4-hydroxy-2-oxoglutarate(2-) <=> glyoxylate + Pyruvate | cytosol | 4.1.2.14 | SPAR59_RS04540 and SPAR59_RS04540 | -
glutamate 5-kinase | ATP + L-glutamate => ADP + L-Glutamate 5-phosphate | cytosol | 2.7.2.11 | 760800.3.984.peg | -
Glutamate-5-semialdehyde dehydrogenase, reversible | L-Glutamate 5-phosphate + H+ + NADPH <=> L-Glutamate 5-semialdehyde + NADP+ + phosphate | cytosol | 1.2.1.41 | 760800.3.985.peg | -
methylthioadenosine nucleosidase | 5-Methylthioadenosine + H2O => 5-Methylthio-D-ribose + Adenine | cytosol | 3.2.2.16 | SPAR59_RS08145 and SPAR59_RS08145 | -
ornithine transaminase | 2-Oxoglutarate + Ornithine => L-Glutamate 5-semialdehyde + L-glutamate | cytosol | 2.6.1.13 | - | -
L-ProlineNADP+ 5-oxidoreductase | NADP+ + L-proline <=> 1-Pyrroline-5-carboxylate + 2 H+ + NADPH | cytosol | 1.5.1.2 | SPAR59_RS07855 | -
L-ProlineNAD+ 5-Oxidoreductase | NAD+ + L-proline => 1-Pyrroline-5-carboxylate + 2 H+ + NADH | cytosol | 1.5.1.2, 1.5.99.8 | SPAR59_RS07855 | -

Genes: SPAR59_RS07795, SPAR59_RS06955, SPAR59_RS07765, SPAR59_RS06965, SPAR59_RS04540, SPAR59_RS10520, 760800.3.985.peg, 760800.3.984.peg, SPAR59_RS08145, SPAR59_RS07855

Subsystem: Arginine and proline metabolism